One subsystem of SRR22360842_bin.8 (ParkinsonLab/Chicken_microbiome), a genome-scale metabolic model of an organism or community that the file does not name: 21 reactions and 2 genes.

1. Butyryl-[acyl-carrier protein]:malonyl-CoA C-acyltransferase(decarboxylating, oxoacyl- and enoyl-reducing), EC 1.3.1.9
   H+ + NADH + But-2-enoyl-[acyl-carrier protein] => NAD + Butyryl-ACP  (cytosol)
   Genes: k141_54393_1571_684

2. butyryl-[acyl-carrier protein]:malonyl-[acyl-carrier-protein] C-acyltransferase (decarboxylating), EC 2.3.1.180
   H+ + Butyryl-ACP + Malonyl-acyl-carrierprotein- => CO2 + ACP + 3-Oxohexanoyl-[acp]  (cytosol)
   Genes: k141_54393_2578_1613

3. Tetradecanoyl-[acyl-carrier protein]:malonyl-CoA C-acyltransferase(decarboxylating, oxoacyl- and enoyl-reducing), EC 1.3.1.9
   H+ + NADH + (2E)-Tetradecenoyl-[acp] => NAD + Myristoyl-ACP  (cytosol)
   Genes: k141_54393_1571_684

4. Tetradecanoyl-[acyl-carrier protein]:malonyl-[acyl-carrier-protein] C-acyltransferase (decarboxylating), EC 2.3.1.180
   H+ + Myristoyl-ACP + Malonyl-acyl-carrierprotein- => CO2 + ACP + 3-oxohexadecanoyl-acp  (cytosol)
   Genes: k141_54393_2578_1613

5. Dodecanoyl-[acyl-carrier protein]:malonyl-CoA C-acyltransferase(decarboxylating, oxoacyl- and enoyl-reducing), EC 1.3.1.9
   H+ + NADH + (2E)-Dodecenoyl-[acp] => NAD + Dodecanoyl-ACP  (cytosol)
   Genes: k141_54393_1571_684

6. dodecanoyl-[acyl-carrier-protein]:malonyl-[acyl-carrier-protein] C-acyltransferase (decarboxylating), EC 2.3.1.180
   H+ + Dodecanoyl-ACP + Malonyl-acyl-carrierprotein- => CO2 + ACP + 3-oxotetradecanoyl-acp  (cytosol)
   Genes: k141_54393_2578_1613

7. Octanoyl-[acyl-carrier protein]:malonyl-CoA C-acyltransferase(decarboxylating, oxoacyl- and enoyl-reducing), EC 1.3.1.9
   H+ + NADH + (2E)-Octenoyl-[acp] => NAD + Octanoyl-ACP  (cytosol)
   Genes: k141_54393_1571_684

8. Octanoyl-[acyl-carrier protein]:malonyl-[acyl-carrier-protein] C-acyltransferase (decarboxylating), EC 2.3.1.180
   H+ + Octanoyl-ACP + Malonyl-acyl-carrierprotein- => CO2 + 3-oxodecanoyl-acp + ACP  (cytosol)
   Genes: k141_54393_2578_1613

9. Hexanoyl-[acyl-carrier protein]:malonyl-CoA C-acyltransferase(decarboxylating, oxoacyl- and enoyl-reducing), EC 1.3.1.9
   H+ + NADH + (2E)-Hexenoyl-[acp] => NAD + Hexanoyl-ACP  (cytosol)
   Genes: k141_54393_1571_684

10. hexanoyl-[acyl-carrier protein]:malonyl-[acyl-carrier-protein] C-acyltransferase (decarboxylating), EC 2.3.1.180
   H+ + Hexanoyl-ACP + Malonyl-acyl-carrierprotein- => CO2 + ACP + 3-oxooctanoyl-acp  (cytosol)
   Genes: k141_54393_2578_1613

11. Decanoyl-[acyl-carrier protein]:malonyl-CoA C-acyltransferase(decarboxylating, oxoacyl- and enoyl-reducing), EC 1.3.1.9
   H+ + NADH + (2E)-Decenoyl-[acp] => NAD + Decanoyl-ACP  (cytosol)
   Genes: k141_54393_1571_684

12. Decanoyl-[acyl-carrier protein]:malonyl-[acyl-carrier-protein] C-acyltransferase (decarboxylating), EC 2.3.1.180
   H+ + Decanoyl-ACP + Malonyl-acyl-carrierprotein- => CO2 + ACP + 3-oxododecanoyl-acp  (cytosol)
   Genes: k141_54393_2578_1613

13. Hexadecanoyl-[acyl-carrier protein]:malonyl-CoA C-acyltransferase(decarboxylating, oxoacyl- and enoyl-reducing), EC 1.3.1.9
   H+ + NADH + (2E)-Hexadecenoyl-[acp] => NAD + hexadecanoyl-acp  (cytosol)
   Genes: k141_54393_1571_684

14. Acyl-[acyl-carrier-protein]:malonyl-[acyl-carrier-protein] C-acyltransferase (decarboxylating), EC 2.3.1.180
   H+ + Malonyl-acyl-carrierprotein- + Acetyl-ACP => CO2 + ACP + Acetoacetyl-ACP  (cytosol)
   Genes: k141_54393_2578_1613

15. acyl-[acyl-carrier-protein]:NAD+ oxidoreductase, EC 1.3.1.9
   H+ + NADH + trans-2,3-Dehydroacyl-[acyl-carrier protein] => NAD + Acyl-[acyl-carrier protein]  (cytosol)
   Genes: k141_54393_1571_684

16. rxn07579, EC 1.3.1.9
   H+ + NADH + (2E)-Octadecenoyl-[acp] => NAD + Stearoyl-[acyl-carrier protein]  (cytosol)
   Genes: k141_54393_1571_684

17. enoyl-[acyl-carrier-protein] reductase (NADH) (n-C12:1), EC 1.3.1.9
   H+ + NADH + trans-3-cis-5-dodecenoyl-[acyl-carrier protein] <=> NAD + cis-dodec-5-enoyl-[acyl-carrier protein]  (cytosol)
   Genes: k141_54393_1571_684

18. enoyl-[acyl-carrier-protein] reductase (NADH) (n-C14:1), EC 1.3.1.9
   H+ + NADH + trans-3-cis-7-myristoleoyl-[acyl-carrier protein] <=> NAD + Tetradecenoyl-ACP  (cytosol)
   Genes: k141_54393_1571_684

19. trans hexadecenoyl-[acp] reductase, EC 1.3.1.9
   H+ + NADH + (2E)-Hexadecenoyl-[acp] => NAD + Palmitoyl-ACP  (cytosol)
   Genes: k141_54393_1571_684

20. enoyl-[acyl-carrier-protein] reductase (NADH) (n-C16:1), EC 1.3.1.9
   H+ + NADH + trans-3-cis-9-palmitoleoyl-[acyl-carrier protein] <=> NAD + Hexadecenoyl-ACP  (cytosol)
   Genes: k141_54393_1571_684

21. enoyl-[acyl-carrier-protein] reductase (NADH) (n-C18:1), EC 1.3.1.9
   H+ + NADH + trans-3-cis-11-vacceoyl-[acyl-carrier protein] <=> NAD + Octadecenoyl-ACP  (cytosol)
   Genes: k141_54393_1571_684

Genes: k141_54393_1571_684, k141_54393_2578_1613

Subsystem: (5Z)-dodecenoate biosynthesis II